One subsystem of Path2Models BMID000000140995, a genome-scale metabolic model of Caldicellulosiruptor bescii (strain ATCC BAA-1888 / DSM 6725 / Z-1320): 32 reactions and 41 genes.
The model assigns no subsystems; reactions are grouped by the KEGG pathway of their KEGG reaction, so a group may be only a fragment of its pathway. Arrows are two-way because the pipeline did not curate directions.

1. 2-(Nomega-L-arginino)succinate arginine-lyase (fumarate-forming), EC 4.3.2.1
   L-argininium(1+) + fumarate(2-) <=> (N(omega)-L-arginino)succinate(1-)  (intracellular)
   Genes: argH or MetaCyc_GH8H_1267_MONOMER

2. L-Citrulline:L-aspartate ligase (AMP-forming), EC 6.3.4.5
   H(+) + diphosphate(3-) + AMP + (N(omega)-L-arginino)succinate(1-) <=> L-citrulline zwitterion + ATP + L-aspartate(1-)  (intracellular)
   Genes: ATHE_RS06240 or MetaCyc_GH8H_1268_MONOMER

3. Carbamoyl-phosphate:L-ornithine carbamoyltransferase, EC 2.1.3.3
   H(+) + L-citrulline zwitterion + phosphate <=> L-ornithinium(1+) + carbamoyl phosphate(2-)  (intracellular)
   Genes: argF or MetaCyc_GH8H_1571_MONOMER

4. N2-Acetyl-L-ornithine amidohydrolase, EC 3.5.1.14, 3.5.1.16
   H2O + N(2)-acetyl-L-ornithine zwitterion <=> L-ornithinium(1+) + acetate  (intracellular)
   Genes: MetaCyc_GH8H_822_MONOMER

5. Carbon-dioxide:ammonia ligase (ADP-forming,carbamate-phosphorylating), EC 6.3.4.16
   3 H(+) + carbamoyl phosphate(2-) + 2 ADP + phosphate <=> CO(2) + NH4(+) + H2O + 2 ATP  (intracellular)
   Genes: MetaCyc_GH8H_1397_MONOMER or MetaCyc_GH8H_1569_MONOMER or MetaCyc_GH8H_1570_MONOMER

6. S-adenosyl-L-methionine carboxy-lyase [(5-deoxy-5-adenosyl)(3-aminopropyl)methylsulfonium-forming], EC 4.1.1.50
   H(+) + S-adenosyl-L-methionine <=> CO(2) + S-adenosylmethioninaminium  (intracellular)
   Genes: speD or MetaCyc_GH8H_2165_MONOMER

7. S-adenosylmethioninamine:putrescine 3-aminopropyltransferase, EC 2.5.1.16
   H(+) + spermidine(3+) + 5'-S-methyl-5'-thioadenosine <=> putrescine + S-adenosylmethioninaminium  (intracellular)
   Genes: speE or MetaCyc_GH8H_1333_MONOMER

8. S-adenosylmethioninamine:spermidine 3-aminopropyltransferase, EC 2.5.1.16, 2.5.1.22
   H(+) + 5'-S-methyl-5'-thioadenosine + spermine(4+) <=> spermidine(3+) + S-adenosylmethioninaminium  (intracellular)
   Genes: speE

9. Agmatine amidinohydrolase, EC 3.5.3.11
   H2O + agmatinium(2+) <=> urea + putrescine  (intracellular)
   Genes: speB or MetaCyc_GH8H_1334_MONOMER

10. L-arginine carboxy-lyase (agmatine-forming), EC 4.1.1.19
   H(+) + L-argininium(1+) <=> CO(2) + agmatinium(2+)  (intracellular)
   Genes: MetaCyc_GH8H_2092_MONOMER

11. ATP:carbamate phosphotransferase, EC 2.7.2.2
   2 H(+) + carbamoyl phosphate(2-) + ADP <=> CO(2) + NH4(+) + ATP  (intracellular)

12. L-Glutamate:ammonia ligase (ADP-forming), EC 6.3.1.2
   H(+) + L-glutamine zwitterion + ADP + phosphate <=> NH4(+) + ATP + L-glutamate  (intracellular)
   Genes: glnA or MetaCyc_GH8H_654_MONOMER

13. N2-Acetyl-L-ornithine:2-oxoglutarate aminotransferase, EC 2.6.1.11
   2-oxoglutarate + N(2)-acetyl-L-ornithine zwitterion <=> 2-acetamido-5-oxopentanoate + L-glutamate  (intracellular)
   Genes: ATHE_RS09235 or MetaCyc_GH8H_1876_MONOMER

14. N-acetyl-L-glutamate-5-semialdehyde:NADP+ 5-oxidoreductase (phosphrylating), EC 1.2.1.38
   H(+) + N-acetyl-L-gamma-glutamyl phosphate(3-) + NADPH <=> 2-acetamido-5-oxopentanoate + NADP(+) + phosphate  (intracellular)
   Genes: argC or MetaCyc_GH8H_1098_MONOMER

15. L-Proline:NADP+ 5-oxidoreductase, EC 1.5.1.2
   2 H(+) + (S)-1-pyrroline-5-carboxylate + NADPH <=> L-proline + NADP(+)  (intracellular)
   Genes: proC or MetaCyc_GH8H_1358_MONOMER

16. trans-4-Hydroxy-L-proline:NADP+ 5-oxidoreductase, EC 1.5.1.12, 1.5.1.2
   H(+) + H(+) + NADPH + 1-pyrroline-3-hydroxy-5-carboxylate <=> NADP(+) + trans-4-hydroxy-L-proline zwitterion  (intracellular)
   Genes: proC

17. trans-4-Hydroxy-L-proline:NAD+ 5-oxidoreductase, EC 1.5.1.12, 1.5.1.2
   H(+) + H(+) + NADH(2-) + 1-pyrroline-3-hydroxy-5-carboxylate <=> NAD(+) + trans-4-hydroxy-L-proline zwitterion  (intracellular)
   Genes: proC

18. trans-4-Hydroxy-L-proline:(acceptor) oxidoreductase, EC 1.5.-.-, 1.5.1.12, 1.5.99.8
   H(+) + FADH2 + 1-pyrroline-3-hydroxy-5-carboxylate <=> trans-4-hydroxy-L-proline zwitterion + FAD  (intracellular)
   Genes: proC

19. L-Proline:NAD+ 5-oxidoreductase, EC 1.5.1.2, 1.5.99.8
   H(+) + H(+) + NADH(2-) + (S)-1-pyrroline-5-carboxylate <=> L-proline + NAD(+)  (intracellular)
   Genes: proC

20. L-glutamate:NAD+ oxidoreductase (deaminating), EC 1.4.1.2, 1.4.1.3, 1.4.1.4
   H2O + NAD(+) + L-glutamate <=> H(+) + NADH(2-) + NH4(+) + 2-oxoglutarate  (intracellular)
   Genes: gltA or ATHE_RS05645

21. L-erythro-4-hydroxyglutamate:2-oxoglutarate aminotransferase, EC 2.6.1.1, 2.6.1.23
   2-oxoglutarate + 4-hydroxy-L-glutamate(1-) <=> L-glutamate + D-4-hydroxy-2-oxoglutarate  (intracellular)
   Genes: ATHE_RS05645

22. D-4-Hydroxy-2-oxoglutarate glyoxylate-lyase, EC 4.1.1.3, 4.1.2.14, 4.1.3.16
   pyruvate + glyoxylate <=> D-4-hydroxy-2-oxoglutarate  (intracellular)
   Genes: ATHE_RS06595 or ATHE_RS12015

23. D-Aspartate:2-oxoglutarate aminotransferase, EC 2.6.1.21
   4-hydroxy-L-glutamate(1-) + oxaloacetate <=> D-4-hydroxy-2-oxoglutarate + D-aspartate(1-)  (intracellular)
   Genes: ATHE_RS05645

24. ATP:L-glutamate 5-phosphotransferase, EC 2.7.2.11
   ATP + L-glutamate <=> L-gamma-glutamyl phosphate(2-) + ADP  (intracellular)
   Genes: proB or MetaCyc_GH8H_1675_MONOMER

25. L-glutamate-5-semialdehyde:NADP+ 5-oxidoreductase (phosphorylating), EC 1.2.1.41
   H(+) + L-gamma-glutamyl phosphate(2-) + NADPH <=> L-glutamic 5-semialdehyde zwitterion + NADP(+) + phosphate  (intracellular)
   Genes: ATHE_RS08225 or MetaCyc_GH8H_1674_MONOMER

26. R03314
   H(+) + H2O + (S)-1-pyrroline-5-carboxylate <=> L-glutamic 5-semialdehyde zwitterion  (intracellular)

27. L-Glutamate:NADP+ oxidoreductase (deaminating), EC 1.4.1.13, 1.4.1.2, 1.4.1.3, 1.4.1.4
   H2O + NADP(+) + L-glutamate <=> H(+) + NH4(+) + 2-oxoglutarate + NADPH  (intracellular)
   Genes: gltA or ATHE_RS05645 or MetaCyc_GH8H_655_MONOMER or MetaCyc_GH8H_2407_MONOMER

28. L-Glutamine amidohydrolase, EC 1.4.1.13, 1.4.7.1, 3.5.1.2, 3.5.1.38, 4.3.3.6, 6.3.5.4, 6.3.5.5
   H2O + L-glutamine zwitterion <=> NH4(+) + L-glutamate  (intracellular)
   Genes: glnA or MetaCyc_GH8H_655_MONOMER or MetaCyc_GH8H_1397_MONOMER or MetaCyc_GH8H_1569_MONOMER or MetaCyc_GH8H_1570_MONOMER or MetaCyc_GH8H_1947_MONOMER or MetaCyc_GH8H_2076_MONOMER or MetaCyc_GH8H_1568_MONOMER or MetaCyc_GH8H_2407_MONOMER

29. acetyl-CoA:L-glutamate N-acetyltransferase, EC 2.1.4.1, 2.3.1.1
   H(+) + CoA + N-acetyl-L-glutamate(2-) <=> acetyl-CoA(4-) + L-glutamate  (intracellular)
   Genes: MetaCyc_GH8H_1097_MONOMER

30. 4-Guanidinobutanamide amidohydrolase, EC 3.5.1.4
   H2O + 4-guanidiniumylbutanamide(1+) <=> 4-guanidinobutanoic acid zwitterion + NH4(+)  (intracellular)
   Genes: MetaCyc_GH8H_778_MONOMER

31. L-proline:(acceptor) oxidoreductase, EC 1.5.99.8
   H(+) + AH2 + (S)-1-pyrroline-5-carboxylate <=> L-proline + an oxidized electron acceptor  (intracellular)
   Genes: proC

32. ATP:N-acetyl-L-glutamate 5-phosphotransferase, EC 2.7.2.8
   ATP + N-acetyl-L-glutamate(2-) <=> N-acetyl-L-gamma-glutamyl phosphate(3-) + ADP  (intracellular)
   Genes: argB or MetaCyc_GH8H_1097_MONOMER

Genes: ATHE_RS06240, MetaCyc_GH8H_1268_MONOMER, argH, MetaCyc_GH8H_1267_MONOMER, glnA, MetaCyc_GH8H_654_MONOMER, speE, MetaCyc_GH8H_1333_MONOMER, speD, MetaCyc_GH8H_2165_MONOMER, argF, MetaCyc_GH8H_1571_MONOMER, argB, MetaCyc_GH8H_1097_MONOMER, argC, MetaCyc_GH8H_1098_MONOMER, ATHE_RS09235, MetaCyc_GH8H_1876_MONOMER, proC, MetaCyc_GH8H_1358_MONOMER, ATHE_RS05645, ATHE_RS06595, ATHE_RS12015, speB, MetaCyc_GH8H_1334_MONOMER, proB, MetaCyc_GH8H_1675_MONOMER, ATHE_RS08225, MetaCyc_GH8H_1674_MONOMER, MetaCyc_GH8H_655_MONOMER, MetaCyc_GH8H_1397_MONOMER, MetaCyc_GH8H_1569_MONOMER, MetaCyc_GH8H_1570_MONOMER, MetaCyc_GH8H_1947_MONOMER, MetaCyc_GH8H_2076_MONOMER, MetaCyc_GH8H_1568_MONOMER, MetaCyc_GH8H_2407_MONOMER, gltA, MetaCyc_GH8H_2092_MONOMER, MetaCyc_GH8H_778_MONOMER, MetaCyc_GH8H_822_MONOMER

Subsystem: Arginine and proline metabolism